AGORA2 Escherichia coli KTE77: Vitamin A metabolism
Organism: Escherichia coli KTE77
6 reactions and 11 genes.

1. Retinol Dehydrogenase (All-Trans) (RDH1), EC 1.1.1.1, 1.1.1.105
   NAD+ + All-trans-Retinol <=> H+ + NADH + All-trans-Retinal  (cytosol)
   Genes: A1UQ_RS02025 or A1UQ_RS20600 or WP_000741518.1 or A1UQ_RS12825 or A1UQ_RS13840 or WP_001058802.1 or A1UQ_RS18255

2. Retinal Dehydrogenase (RADH), EC 1.2.1.36
   H2O + NAD+ + All-trans-Retinal => 2 H+ + NADH + all-trans-retinoate  (cytosol)
   Genes: A1UQ_RS13265

3. Retinol Isomerase (11-Cis) (RETI1), EC 5.2.1.7
   All-trans-Retinol <=> 11-cis-retinol  (cytosol)
   Genes: WP_001216325.1

4. Long-Chain-Alcohol O-Fatty-Acyltransferase (HMR_6671), EC 2.3.1.75, 2.3.1.76, 2.3.1.135
   Palmitoyl-CoA (n-C16:0CoA) + 11-cis-retinol <=> 11-Cis-Retinyl-Palmitate + CoA  (cytosol)
   Genes: A1UQ_RS08290 or WP_000086722.1

5. Acyl-CoA:retinol O-acyltransferase (RTNLAT)
   Acyl coenzyme A + All-trans-Retinol <=> Retinyl Ester + CoA + H+  (cytosol)
   Genes: WP_000086722.1 or A1UQ_RS08290

6. retinal:NAD+ oxidoreductase (RTNLOR)
   9-cis-Retinal + H2O + NAD+ <=> 9-cis-retinoate + 2 H+ + NADH  (cytosol)
   Genes: A1UQ_RS13265